Chlorocyclohexane and chlorobenzene degradation in Aciduliprofundum sp. (strain MAR08-339)
Subsystem of Path2Models BMID000000142749, a genome-scale metabolic model of Aciduliprofundum sp. (strain MAR08-339). It holds 1 reaction and 1 gene.
The model assigns no subsystems; reactions are grouped by the KEGG pathway of their KEGG reaction, so a group may be only a fragment of its pathway. Arrows are two-way because the pipeline did not curate directions.

1. Chloroacetic acid halidohydrolase (MNXR9912_i), EC 3.8.1.10, 3.8.1.2, 3.8.1.3, 3.8.1.9
   H(+) + glycolate + Cl(-) <=> chloroacetate + H2O  (intracellular)
   Genes: ACIM339_RS01580 [AciM339_0329]